AGORA2 Escherichia coli DEC5C: Urea cycle
Organism: Escherichia coli DEC5C
9 reactions and 20 genes.

- Acetyl-CoA + L-glutamate → N-acetyl-L-glutamate(2-) + Coenzyme A + proton in the cytosol. N-acetylglutamate synthase (EC 2.3.1.1), encoded by 868157.3.3498_1.peg.
- N(2)-acetyl-L-ornithine + Water ⇌ Acetate + Ornithine in the cytosol. Acetylornithine deacetylase, reversible (EC 3.5.1.14, 3.5.1.16), encoded by 868157.3.1844.peg or 868157.3.2228_10.peg or 868157.3.3333.peg or 868157.3.4106.peg.
- L-arginine + Glycine ⇌ guanidinoacetic acid + Ornithine in the cytosol. Glycine Amidinotransferase, Cytosolic (EC 2.1.4.1), encoded by BC01_RS00485 or BC01_RS06130 or BC01_RS15490 or BC01_RS24610.
- Carbamoyl phosphate + Ornithine ⇌ L-citrulline + proton + hydrogenphosphate in the cytosol. ornithine carbamoyltransferase (EC 2.1.3.3), encoded by 868157.3.5168_21.peg.
- proton + Ornithine → Carbon dioxide + Putrescine in the cytosol. Ornithine Decarboxylase (EC 4.1.1.17), encoded by (WP_000839816.1 or BC01_RS05030 or BC01_RS18545 or WP_001292415.1) or (WP_001120703.1 or BC01_RS17785).
- S-Adenosylmethioninamine + Putrescine → 5-Methylthioadenosine + proton + Spermidine in the cytosol. Spermidine Synthase (EC 2.5.1.16), encoded by WP_000818396.1 or BC01_RS01075.
- 2-acetamido-5-oxopentanoate + Nicotinamide adenine dinucleotide phosphate + hydrogenphosphate ⇌ N-acetyl-L-gamma-glutamyl phosphate(3-) + proton + Nicotinamide adenine dinucleotide phosphate - reduced in the cytosol. N-acetyl-g-glutamyl-phosphate reductase (EC 1.2.1.38), encoded by 868157.3.4857.peg.
- L-Glutamate 5-semialdehyde → 1-Pyrroline-5-carboxylate + Water + proton in the cytosol. L-Glutamate 5-Semialdehyde Dehydratase (Spontaneous), no gene assigned.
- L-glutamine + Pyruvate → 2-oxoglutaramate + L-alanine in the cytosol. L-Glutamine:Pyruvate Aminotransferase (EC 2.6.1.15), encoded by WP_000069223.1.